One subsystem of modelseed (mishakula-group/BioEMMA_article), a genome-scale metabolic model of an organism or community that the file does not name: 8 reactions and 6 genes.
The model file names no subsystems; reactions are grouped by the subsystem or pathway that their identifiers have in BiGG, VMH, KEGG or MetaCyc, so a group may be only a fragment of its pathway.

reaction | equation | compartment | EC | gene rule | PMID
(2S,3S)-3-hydroxy-2-methylbutanoyl-CoA:NAD+ oxidoreductase | NAD + 2-methyl-3-hydroxy-butyryl-CoA <-> NADH + H+ + 2-Methylacetoacetyl-CoA | cytosol | 1.1.1.178, 1.1.1.35 | BJKHBEAE_03119 or BJKHBEAE_00963 | -
acetyl-CoA:propanoyl-CoA 2-C-acetyltransferase | Acetyl-CoA + Propionyl-CoA <-> CoA + 2-Methylacetoacetyl-CoA | cytosol | 2.3.1.16, 2.3.1.9 | BJKHBEAE_00962 or BJKHBEAE_03118 | -
L-Isoleucine:2-oxoglutarate aminotransferase | 2-Oxoglutarate + L-Isoleucine <-> L-Glutamate + 3MOP | cytosol | 2.6.1.42 | BJKHBEAE_03046 | -
L-Valine:2-oxoglutarate aminotransferase | 2-Oxoglutarate + L-Valine <-> L-Glutamate + 3-Methyl-2-oxobutanoate | cytosol | 2.6.1.42, 2.6.1.6 | BJKHBEAE_03046 | -
L-Leucine:2-oxoglutarate aminotransferase | 2-Oxoglutarate + L-Leucine <-> L-Glutamate + 4MOP | cytosol | 2.6.1.42, 2.6.1.6, 2.6.1.67 | BJKHBEAE_03046 | -
(S)-3-Hydroxyisobutyryl-CoA hydro-lyase | H2O + Methacrylyl-CoA <-> (S)-3-Hydroxyisobutyryl-CoA | cytosol | 4.2.1.17 | BJKHBEAE_03119 or BJKHBEAE_00963 | -
(2S,3S)-3-Hydroxy-2-methylbutanoyl-CoA hydro-liase | 2-methyl-3-hydroxy-butyryl-CoA <-> H2O + Tiglyl-CoA | cytosol | 4.2.1.17 | BJKHBEAE_03119 or BJKHBEAE_00963 | -
(R)-Methylmalonyl-CoA CoA-carbonylmutase | L-methylmalonyl-CoA <-> Succinyl-CoA | cytosol | 5.4.99.2 | BJKHBEAE_02378 | -

Genes: BJKHBEAE_03119, BJKHBEAE_00963, BJKHBEAE_03046, BJKHBEAE_02378, BJKHBEAE_00962, BJKHBEAE_03118

Subsystem: Valine, leucine and isoleucine degradation